A KEGG organism pathway
Organism: Candidatus Erwinia haradaeae (Prokaryotes > Bacteria > Enterobacteria > Erwinia)
The steps and any description are KEGG's general ones. This genome's genes are matched to them by orthology.

Reaction sequence 1
(1) ADP => dADP. dADP + Thioredoxin disulfide + H2O <=> Thioredoxin + ADP (R02017, EC 1.17.4.1). Catalysed by ribonucleoside-diphosphate reductase alpha chain: nrdA (ERCIPSTX3056_146); ribonucleoside-diphosphate reductase beta chain: nrdB (ERCIPSTX3056_145).
(2) dADP <=> dATP. ATP + dADP <=> ADP + dATP (R01137, EC 2.7.4.6). Catalysed by nucleoside-diphosphate kinase: ndk (ERCIPSTX3056_500).
(3) New starting compound: GDP => dGDP. dGDP + Thioredoxin disulfide + H2O <=> GDP + Thioredoxin (R02019, EC 1.17.4.1). Catalysed by ribonucleoside-diphosphate reductase alpha chain: nrdA; ribonucleoside-diphosphate reductase beta chain: nrdB.
(4) dGDP <=> dGTP. ATP + dGDP <=> ADP + dGTP (R01857, EC 2.7.4.6). Catalysed by nucleoside-diphosphate kinase: ndk.
(5) New starting compound: CDP => dCDP. dCDP + Thioredoxin disulfide + H2O <=> Thioredoxin + CDP (R02024, EC 1.17.4.1). Catalysed by ribonucleoside-diphosphate reductase alpha chain: nrdA; ribonucleoside-diphosphate reductase beta chain: nrdB.
(6) dCDP <=> dCTP. ATP + dCDP <=> ADP + dCTP (R02326, EC 2.7.4.6). Catalysed by nucleoside-diphosphate kinase: ndk.
(7) New starting compound: UDP <=> dUDP. dUDP + Thioredoxin disulfide + H2O <=> Thioredoxin + UDP (R02018, EC 1.17.4.1). Catalysed by ribonucleoside-diphosphate reductase alpha chain: nrdA; ribonucleoside-diphosphate reductase beta chain: nrdB.
(8) dUDP <=> dUTP. ATP + dUDP <=> ADP + dUTP (R02331, EC 2.7.4.6). Catalysed by nucleoside-diphosphate kinase: ndk.

Reaction sequence 2
(1) IMP => Xanthosine 5'-phosphate. IMP + NAD+ + H2O <=> Xanthosine 5'-phosphate + NADH + H+ (R01130, EC 1.1.1.205). Catalysed by IMP dehydrogenase: guaB (ERCIPSTX3056_126).
(2) Xanthosine 5'-phosphate => GMP. ATP + Xanthosine 5'-phosphate + Ammonia <=> AMP + Diphosphate + GMP (R01230, EC 6.3.5.2). Catalysed by GMP synthase (glutamine-hydrolysing): guaA (ERCIPSTX3056_125). Alternatively: ATP + Xanthosine 5'-phosphate + L-Glutamine + H2O <=> AMP + Diphosphate + GMP + L-Glutamate (R01231, EC 6.3.5.2). Catalysed by GMP synthase (glutamine-hydrolysing): guaA.
(3) GMP <=> GDP. ATP + GMP <=> ADP + GDP (R00332, EC 2.7.4.8). Catalysed by guanylate kinase: gmk (ERCIPSTX3056_627).
(4) GDP <=> GTP. ATP + GDP <=> ADP + GTP (R00330, EC 2.7.4.6). Catalysed by nucleoside-diphosphate kinase: ndk.

Reaction sequence 3
(1) UMP <=> UDP. ATP + UMP <=> ADP + UDP (R00158, EC 2.7.4.22). Catalysed by uridylate kinase: pyrH (ERCIPSTX3056_187).
(2) UDP <=> UTP. ATP + UDP <=> ADP + UTP (R00156, EC 2.7.4.6). Catalysed by nucleoside-diphosphate kinase: ndk.
(3) UTP => CTP. ATP + UTP + Ammonia <=> ADP + Orthophosphate + CTP (R00571, EC 6.3.4.2). Catalysed by CTP synthase: pyrG (ERCIPSTX3056_002). Alternatively: ATP + UTP + L-Glutamine + H2O <=> ADP + Orthophosphate + CTP + L-Glutamate (R00573, EC 6.3.4.2). Catalysed by CTP synthase: pyrG.
(4) CTP <=> CDP. ATP + CDP <=> ADP + CTP (R00570, EC 2.7.4.6). Catalysed by nucleoside-diphosphate kinase: ndk.

Reaction sequence 4
(1) IMP => N6-(1,2-Dicarboxyethyl)-AMP. GTP + IMP + L-Aspartate <=> GDP + Orthophosphate + N6-(1,2-Dicarboxyethyl)-AMP (R01135, EC 6.3.4.4). Catalysed by adenylosuccinate synthase: purA (ERCIPSTX3056_099).
(2) N6-(1,2-Dicarboxyethyl)-AMP => AMP. N6-(1,2-Dicarboxyethyl)-AMP <=> Fumarate + AMP (R01083, EC 4.3.2.2). Catalysed by adenylosuccinate lyase: purB (ERCIPSTX3056_623).
(3) AMP <=> ADP. ATP + AMP <=> 2 ADP (R00127, EC 2.7.4.3). Catalysed by adenylate kinase: adk (ERCIPSTX3056_365).
(4) ADP <=> ATP. ATP + NDP <=> ADP + Nucleoside triphosphate (R00331, EC 2.7.4.6). Catalysed by nucleoside-diphosphate kinase: ndk.

Reaction sequence 5 (genes listed for only part of it)
(1) UDP <=> dUDP. Reaction R02018 (nrdA, nrdB), as in step 7 of reaction sequence 1.
(2) dUDP <=> dUTP. Reaction R02331 (ndk), as in step 8 of reaction sequence 1.
(3) dUTP => dUMP. dUTP + H2O <=> dUMP + Diphosphate (R02100, EC 3.6.1.23). Catalysed by dUTP diphosphatase: dut (ERCIPSTX3056_040).
(4) dUMP => dTMP. Reaction R02101 or R06613. No gene is listed for this step.
(5) dTMP => dTDP. ATP + dTMP <=> ADP + dTDP (R02094, EC 2.7.4.9). Catalysed by dTMP kinase: tmk (ERCIPSTX3056_442).
(6) dTDP <=> dTTP. ATP + dTDP <=> ADP + dTTP (R02093, EC 2.7.4.6). Catalysed by nucleoside-diphosphate kinase: ndk.

Further reactions
* dGMP <=> dGDP. ATP + dGMP <=> ADP + dGDP (R02090, EC 2.7.4.8). Catalysed by guanylate kinase: gmk.
* UMP => Uridine. UMP + H2O <=> Uridine + Orthophosphate (R00963, EC 3.1.3.-). Catalysed by pyrimidine 5'-nucleotidase: yjjG (ERCIPSTX3056_348).
* Uridine => UMP. ATP + Uridine <=> ADP + UMP (R00964, EC 2.7.1.48). Catalysed by uridine kinase: udk (ERCIPSTX3056_416).
* Uridine => UMP. GTP + Uridine <=> GDP + UMP (R00968, EC 2.7.1.48). Catalysed by uridine kinase: udk.
* CMP => Cytidine. CMP + H2O <=> Cytidine + Orthophosphate (R00511, EC 3.1.3.-). Catalysed by pyrimidine 5'-nucleotidase: yjjG.
* Cytidine => CMP. ATP + Cytidine <=> ADP + CMP (R00513, EC 2.7.1.48). Catalysed by uridine kinase: udk.
* CMP <=> CDP. ATP + CMP <=> ADP + CDP (R00512, EC 2.7.4.25). Catalysed by CMP/dCMP kinase: cmk (ERCIPSTX3056_663).
* Cytidine => CMP. GTP + Cytidine <=> GDP + CMP (R00517, EC 2.7.1.48). Catalysed by uridine kinase: udk.
* dUMP => dUDP. ATP + dUMP <=> ADP + dUDP (R02098, EC 2.7.4.9). Catalysed by dTMP kinase: tmk.
* dUMP => Deoxyuridine. dUMP + H2O <=> Deoxyuridine + Orthophosphate (R02102, EC 3.1.3.-). Catalysed by pyrimidine 5'-nucleotidase: yjjG.
* Deoxyuridine => dUMP. ATP + Deoxyuridine <=> ADP + dUMP (R02099, EC 2.7.1.21). Catalysed by thymidine kinase: tdk (ERCIPSTX3056_129).
* dCMP => Deoxycytidine. dCMP + H2O <=> Deoxycytidine + Orthophosphate (R01664, EC 3.1.3.-). Catalysed by pyrimidine 5'-nucleotidase: yjjG.
* dCMP <=> dCDP. ATP + dCMP <=> ADP + dCDP (R01665, EC 2.7.4.25). Catalysed by CMP/dCMP kinase: cmk.
* dTMP => Thymidine. dTMP + H2O <=> Thymidine + Orthophosphate (R01569, EC 3.1.3.-). Catalysed by pyrimidine 5'-nucleotidase: yjjG.
* Thymidine => dTMP. ATP + Thymidine <=> ADP + dTMP (R01567, EC 2.7.1.21). Catalysed by thymidine kinase: tdk.
* dIDP <=> dITP. ATP + dIDP <=> ADP + dITP (R03530, EC 2.7.4.6). Catalysed by nucleoside-diphosphate kinase: ndk.
* IDP <=> ITP. ATP + IDP <=> ADP + ITP (R00722, EC 2.7.4.6). Catalysed by nucleoside-diphosphate kinase: ndk.
* dAMP <=> dADP. ATP + dAMP <=> ADP + dADP (R01547, EC 2.7.4.3). Catalysed by adenylate kinase: adk.

The pathway described above: Nucleotide metabolism - Candidatus Erwinia haradaeae
KEGG pathway ehd01232
Class: Pathway map

Modules complete in this genome
* Adenine ribonucleotide biosynthesis, IMP => ADP,ATP (M00049)
* Guanine ribonucleotide biosynthesis, IMP => GDP,GTP (M00050)
* Pyrimidine ribonucleotide biosynthesis, UMP => UDP/UTP,CDP/CTP (M00052)
* Deoxyribonucleotide biosynthesis, ADP/GDP/CDP/UDP => dATP/dGTP/dCTP/dUTP (M00053)
